Fatty Acid Degradation in an organism or community that the file does not name
Subsystem of SRR9275439.asm1 (Gibbons-Lab/2021_microbiome_course_data), a genome-scale metabolic model of an organism or community that the file does not name. It holds 6 reactions and 7 genes.
The model file names no subsystems; reactions are grouped by the subsystem or pathway that their identifiers have in BiGG, VMH, KEGG or MetaCyc, so a group may be only a fragment of its pathway.

1. Acyl-CoA dehydrogenase (butanoyl-CoA), EC 1.3.1.44, 1.3.1.9, 1.3.99.2
   Crotonoyl-CoA + H+ + NADH => Butanoyl-CoA + NAD+  (cytosol)
   Genes: k141_117_58

2. Acyl-CoA dehydrogenase (hexanoyl-CoA), EC 1.3.1.44
   H+ + Trans-Hex-2-enoyl-CoA + NADH <=> Hexanoyl-CoA (n-C6:0CoA) + NAD+  (cytosol)
   Genes: k141_117_58

3. Acyl-CoA dehydrogenase (octanoyl-CoA), EC 1.3.99.3
   NAD+ + Octanoyl-CoA (n-C8:0CoA) <=> H+ + NADH + Trans-Oct-2-enoyl-CoA  (cytosol)
   Genes: k141_117_58

4. Fatty acid  CoA ligase  tetradecanoate
   ATP + CoA + Tetradecanoate (n-C14:0) => AMP + Diphosphate + Tetradecanoyl-CoA (n-C14:0CoA)  (cytosol)
   Genes: k141_101_150 or k141_112_18 or k141_13_77 or k141_31_16 or k141_31_47

5. Acyl-CoA dehydrogenase (tetradecanoyl-CoA), EC 1.3.99.3
   NAD+ + Tetradecanoyl-CoA (n-C14:0CoA) <=> H+ + NADH + Trans-Tetradec-2-enoyl-CoA  (cytosol)
   Genes: k141_117_58

6. HBCH
   (S)-3-Hydroxybutanoyl-CoA + 4 H+ => Crotonyl-CoA + H2O  (cytosol)
   Genes: k141_32_59